Pathway: Microbial metabolism in diverse environments - Virgibacillus natechei
KEGG pathway vnt01120
Organism: Virgibacillus natechei (Prokaryotes > Bacteria > Bacilli > Virgibacillus)
Derived from the reference map by orthology, which does not show that the pathway is active here.
Only part of this genome's gene assignments is listed here.
Class: Pathway map

## Pentose phosphate pathway, non-oxidative phase, fructose-6P => ribose-5P (module M00007, complete in this genome)
1. D-Fructose 6-phosphate + D-Glyceraldehyde 3-phosphate <=> D-Erythrose 4-phosphate + D-Xylulose 5-phosphate (R01067, EC 2.2.1.1). Catalysed by transketolase: tkt (OLD84_06200), tkt (OLD84_09480).
2. D-Erythrose 4-phosphate + D-Fructose 6-phosphate <=> Sedoheptulose 7-phosphate + D-Glyceraldehyde 3-phosphate. Sedoheptulose 7-phosphate + D-Glyceraldehyde 3-phosphate <=> D-Erythrose 4-phosphate + D-Fructose 6-phosphate (R08575, EC 2.2.1.2). Catalysed by transaldolase: fsa (OLD84_17275).
3. Sedoheptulose 7-phosphate + D-Glyceraldehyde 3-phosphate <=> D-Ribose 5-phosphate + D-Xylulose 5-phosphate (R01641, EC 2.2.1.1). Catalysed by transketolase: tkt.
4. D-Xylulose 5-phosphate <=> D-Ribulose 5-phosphate. D-Ribulose 5-phosphate <=> D-Xylulose 5-phosphate (R01529, EC 5.1.3.1). Catalysed by ribulose-phosphate 3-epimerase: rpe (OLD84_08810).
5. D-Ribulose 5-phosphate <=> D-Ribose 5-phosphate. D-Ribose 5-phosphate <=> D-Ribulose 5-phosphate (R01056, EC 5.3.1.6). Catalysed by ribose 5-phosphate isomerase A: rpiA (OLD84_14050).

## Ectoine biosynthesis, aspartate => ectoine (module M00033, complete in this genome)
1. L-Aspartate <=> 4-Phospho-L-aspartate. ATP + L-Aspartate <=> ADP + 4-Phospho-L-aspartate (R00480, EC 2.7.2.4). Catalysed by aspartate kinase: dapG (OLD84_09290), OLD84_10620.
2. 4-Phospho-L-aspartate <=> L-Aspartate 4-semialdehyde. L-Aspartate 4-semialdehyde + Orthophosphate + NADP+ <=> 4-Phospho-L-aspartate + NADPH + H+ (R02291, EC 1.2.1.11). Catalysed by aspartate-semialdehyde dehydrogenase: asd (OLD84_09285).
3. L-Aspartate 4-semialdehyde <=> L-2,4-Diaminobutanoate. L-Glutamate + L-Aspartate 4-semialdehyde <=> 2-Oxoglutarate + L-2,4-Diaminobutanoate (R06977, EC 2.6.1.76). Catalysed by diaminobutyrate-2-oxoglutarate transaminase: ectB (OLD84_07905).
4. L-2,4-Diaminobutanoate <=> N(gamma)-Acetyldiaminobutyrate. L-2,4-Diaminobutanoate + Acetyl-CoA <=> N(gamma)-Acetyldiaminobutyrate + CoA (R06978, EC 2.3.1.178). Catalysed by L-2,4-diaminobutyric acid acetyltransferase: ectA (OLD84_07900).
5. N(gamma)-Acetyldiaminobutyrate <=> Ectoine. Reaction R06979.

## Formaldehyde assimilation, ribulose monophosphate pathway (module M00345, complete in this genome)
1. D-Ribulose 5-phosphate + Formaldehyde <=> D-arabino-Hex-3-ulose 6-phosphate (R05338, EC 4.1.2.43). Catalysed by 3-hexulose-6-phosphate synthase: hxlA (OLD84_16675).
2. D-arabino-Hex-3-ulose 6-phosphate <=> D-Fructose 6-phosphate (R05339, EC 5.3.1.27). Catalysed by 6-phospho-3-hexuloisomerase: hxlB (OLD84_16670).
3. D-Fructose 6-phosphate <=> D-Fructose 1,6-bisphosphate. ATP + D-Fructose 6-phosphate <=> ADP + D-Fructose 1,6-bisphosphate (R00756, EC 2.7.1.11). Catalysed by 6-phosphofructokinase 1: pfkA (OLD84_11980).
4. D-Fructose 1,6-bisphosphate <=> D-Glyceraldehyde 3-phosphate. D-Fructose 1,6-bisphosphate <=> Glycerone phosphate + D-Glyceraldehyde 3-phosphate (R01068, EC 4.1.2.13). Catalysed by fructose-bisphosphate aldolase, class I: OLD84_07550; fructose-bisphosphate aldolase, class II: fba (OLD84_17280).

## Phosphate acetyltransferase-acetate kinase pathway, acetyl-CoA => acetate (module M00579, complete in this genome)
1. Acetyl-CoA <=> Acetyl phosphate. Acetyl-CoA + Orthophosphate <=> CoA + Acetyl phosphate (R00230, EC 2.3.1.8). Catalysed by phosphate acetyltransferase: pta (OLD84_17380).
2. Acetyl phosphate <=> Acetate. ATP + Acetate <=> ADP + Acetyl phosphate (R00315, EC 2.7.2.1). Catalysed by acetate kinase: OLD84_12085.

## Catechol meta-cleavage, catechol => acetyl-CoA / 4-methylcatechol => propanoyl-CoA (module M00569, partly present)
1. Catechol <=> 2-Hydroxymuconate semialdehyde. Catechol + Oxygen <=> 2-Hydroxymuconate semialdehyde (R00816, EC 1.13.11.2). Catalysed by catechol 2,3-dioxygenase: OLD84_02810.
2. 2-Hydroxymuconate semialdehyde <=> 2-Hydroxymuconate. 2-Hydroxymuconate semialdehyde + NAD+ + H2O <=> 2-Hydroxymuconate + NADH + H+ (R02762, EC 1.2.1.85). Catalysed by aminomuconate-semialdehyde/2-hydroxymuconate-6-semialdehyde dehydrogenase: OLD84_14535, OLD84_14660.
3. 2-Hydroxymuconate <=> gamma-Oxalocrotonate (R03966, EC 5.3.2.6). Catalysed by 4-oxalocrotonate tautomerase: OLD84_14520, OLD84_14645.
4. gamma-Oxalocrotonate <=> 2-Hydroxy-2,4-pentadienoate. gamma-Oxalocrotonate <=> 2-Hydroxy-2,4-pentadienoate + CO2 (R02602, EC 4.1.1.77). Catalysed by 2-oxo-3-hexenedioate decarboxylase: OLD84_14650.
5. 2-Hydroxy-2,4-pentadienoate <=> 4-Hydroxy-2-oxopentanoate. Reaction R02601.
6. 4-Hydroxy-2-oxopentanoate <=> Pyruvate + Acetaldehyde. Acetaldehyde + Pyruvate <=> 4-Hydroxy-2-oxopentanoate (R00750, EC 4.1.3.39). Catalysed by 4-hydroxy 2-oxovalerate aldolase: dmpG (OLD84_14180).
7. Acetaldehyde <=> Acetyl-CoA. Acetaldehyde + CoA + NAD+ <=> Acetyl-CoA + NADH + H+ (R00228, EC 1.2.1.10). Catalysed by acetaldehyde/propanal dehydrogenase: OLD84_14185.
8. New starting compound: 4-Methylcatechol <=> 2-Hydroxy-5-methyl-cis,cis-muconic semialdehyde. 4-Methylcatechol + Oxygen <=> 2-Hydroxy-5-methyl-cis,cis-muconic semialdehyde (R05295, EC 1.13.11.2). Catalysed by catechol 2,3-dioxygenase: OLD84_02810.
9. 2-Hydroxy-5-methyl-cis,cis-muconic semialdehyde <=> 2-Hydroxy-5-methyl-cis,cis-muconate. 2-Hydroxy-5-methyl-cis,cis-muconic semialdehyde + NAD+ + H2O <=> 2-Hydroxy-5-methyl-cis,cis-muconate + NADH + H+ (R05353, EC 1.2.1.85). Catalysed by aminomuconate-semialdehyde/2-hydroxymuconate-6-semialdehyde dehydrogenase: OLD84_14535, OLD84_14660.
10. 2-Hydroxy-5-methyl-cis,cis-muconate <=> 2-Oxo-5-methyl-cis-muconate (R05389, EC 5.3.2.6). Catalysed by 4-oxalocrotonate tautomerase: OLD84_14520, OLD84_14645.
11. 2-Oxo-5-methyl-cis-muconate <=> 2-Hydroxy-cis-hex-2,4-dienoate. 2-Oxo-5-methyl-cis-muconate <=> 2-Hydroxy-cis-hex-2,4-dienoate + CO2 (R05374, EC 4.1.1.77). Catalysed by 2-oxo-3-hexenedioate decarboxylase: OLD84_14650.
12. 2-Hydroxy-cis-hex-2,4-dienoate <=> 4-Hydroxy-2-oxohexanoic acid. Reaction R05864.
13. 4-Hydroxy-2-oxohexanoic acid <=> Pyruvate + Propanal. Reaction R05298.
14. Propanal <=> Propanoyl-CoA. Propanal + NAD+ + CoA <=> Propanoyl-CoA + NADH + H+ (R09097, EC 1.2.1.87). Catalysed by acetaldehyde/propanal dehydrogenase: OLD84_14185.

## Reductive pentose phosphate cycle (Calvin cycle) (module M00165, partly present)
1. CO2 + D-Ribulose 1,5-bisphosphate <=> 3-Phospho-D-glycerate. Reaction R00024.
2. 3-Phospho-D-glycerate <=> 3-Phospho-D-glyceroyl phosphate. Reaction R01512.
3. 3-Phospho-D-glyceroyl phosphate <=> D-Glyceraldehyde 3-phosphate. D-Glyceraldehyde 3-phosphate + Orthophosphate + NAD+ <=> 3-Phospho-D-glyceroyl phosphate + NADH + H+ (R01061, EC 1.2.1.12). Catalysed by glyceraldehyde 3-phosphate dehydrogenase (phosphorylating): gap (OLD84_12965).
4. D-Glyceraldehyde 3-phosphate <=> Glycerone phosphate (R01015, EC 5.3.1.1). Catalysed by triosephosphate isomerase (TIM): tpiA (OLD84_12955).
5. D-Glyceraldehyde 3-phosphate + Glycerone phosphate <=> D-Fructose 1,6-bisphosphate. Reaction R01068 (OLD84_07550, fba), as in step 4 of module M00345.
6. D-Fructose 1,6-bisphosphate <=> D-Fructose 6-phosphate. D-Fructose 1,6-bisphosphate + H2O <=> D-Fructose 6-phosphate + Orthophosphate (R00762, EC 3.1.3.11). Catalysed by fructose-1,6-bisphosphatase II: glpX (OLD84_17265).
7. D-Fructose 6-phosphate + D-Glyceraldehyde 3-phosphate <=> D-Erythrose 4-phosphate + D-Xylulose 5-phosphate. Reaction R01067 (tkt), as in step 1 of module M00007.
8. D-Erythrose 4-phosphate + Glycerone phosphate <=> Sedoheptulose 1,7-bisphosphate. Sedoheptulose 1,7-bisphosphate <=> Glycerone phosphate + D-Erythrose 4-phosphate (R01829, EC 4.1.2.13). Catalysed by fructose-bisphosphate aldolase, class I: OLD84_07550; fructose-bisphosphate aldolase, class II: fba.
9. From the product of step 7: D-Erythrose 4-phosphate + D-Fructose 6-phosphate <=> Sedoheptulose 7-phosphate + D-Glyceraldehyde 3-phosphate. Reaction R08575 (fsa), as in step 2 of module M00007.
10. From the product of step 8: Sedoheptulose 1,7-bisphosphate <=> Sedoheptulose 7-phosphate. Reaction R01845.
11. Sedoheptulose 7-phosphate + D-Glyceraldehyde 3-phosphate <=> D-Ribose 5-phosphate + D-Xylulose 5-phosphate. Reaction R01641 (tkt), as in step 3 of module M00007.
12. D-Ribose 5-phosphate <=> D-Ribulose 5-phosphate. Reaction R01056 (rpiA), as in step 5 of module M00007.
13. From the product of step 11: D-Xylulose 5-phosphate <=> D-Ribulose 5-phosphate. Reaction R01529 (rpe), as in step 4 of module M00007.
14. D-Ribulose 5-phosphate <=> D-Ribulose 1,5-bisphosphate. Reaction R01523.

## Pentose phosphate pathway (Pentose phosphate cycle) (module M00004, partly present)
1. beta-D-Glucose 6-phosphate <=> D-Glucono-1,5-lactone 6-phosphate. beta-D-Glucose 6-phosphate + NADP+ <=> D-Glucono-1,5-lactone 6-phosphate + NADPH + H+ (R02736, EC 1.1.1.363, 1.1.1.49). Catalysed by glucose-6-phosphate 1-dehydrogenase: zwf (OLD84_16930). Alternatively: beta-D-Glucose 6-phosphate + NAD+ <=> D-Glucono-1,5-lactone 6-phosphate + NADH + H+ (R10907, EC 1.1.1.363). Catalysed by glucose-6-phosphate 1-dehydrogenase: zwf.
2. D-Glucono-1,5-lactone 6-phosphate <=> 6-Phospho-D-gluconate. Reaction R02035.
3. 6-Phospho-D-gluconate <=> D-Ribulose 5-phosphate. 6-Phospho-D-gluconate + NADP+ <=> D-Ribulose 5-phosphate + CO2 + NADPH + H+ (R01528, EC 1.1.1.44). Catalysed by 6-phosphogluconate dehydrogenase: gndA (OLD84_03690). Alternatively: 6-Phospho-D-gluconate + NAD+ <=> D-Ribulose 5-phosphate + CO2 + NADH + H+ (R10221, EC 1.1.1.343). Catalysed by 6-phosphogluconate dehydrogenase: gndA.
4. D-Ribulose 5-phosphate <=> D-Xylulose 5-phosphate. Reaction R01529 (rpe), as in step 4 of module M00007.
5. From the product of step 3: D-Ribulose 5-phosphate <=> D-Ribose 5-phosphate. Reaction R01056 (rpiA), as in step 5 of module M00007.
6. D-Ribose 5-phosphate + D-Xylulose 5-phosphate <=> Sedoheptulose 7-phosphate + D-Glyceraldehyde 3-phosphate. Reaction R01641 (tkt), as in step 3 of module M00007.
7. Sedoheptulose 7-phosphate + D-Glyceraldehyde 3-phosphate <=> D-Erythrose 4-phosphate + D-Fructose 6-phosphate. Reaction R08575 (fsa), as in step 2 of module M00007.
8. D-Erythrose 4-phosphate + D-Xylulose 5-phosphate <=> D-Fructose 6-phosphate + D-Glyceraldehyde 3-phosphate. Reaction R01067 (tkt), as in step 1 of module M00007.
9. D-Fructose 6-phosphate <=> alpha-D-Glucose 6-phosphate. Reaction R13199.
10. alpha-D-Glucose 6-phosphate <=> beta-D-Glucose 6-phosphate. Reaction R02739.

## Reductive citrate cycle (Arnon-Buchanan cycle) (module M00173, partly present)
1. Acetyl-CoA <=> Pyruvate. Reaction R01196 or R10866.
2. Pyruvate <=> Phosphoenolpyruvate. Reaction R00199 or R00206.
3. Phosphoenolpyruvate <=> Oxaloacetate. Reaction R00345.
  Alternative to steps 2-3: Pyruvate <=> Oxaloacetate. ATP + Pyruvate + HCO3- <=> ADP + Orthophosphate + Oxaloacetate (R00344, EC 6.4.1.1). Catalysed by pyruvate carboxylase: pyc (OLD84_08400).
4. Oxaloacetate <=> (S)-Malate. (S)-Malate + NAD+ <=> Oxaloacetate + NADH + H+ (R00342, EC 1.1.1.37). Catalysed by malate dehydrogenase: mdh (OLD84_11950).
5. (S)-Malate <=> Fumarate. (S)-Malate <=> Fumarate + H2O (R01082, EC 4.2.1.2). Catalysed by fumarate hydratase, class II: fumC (OLD84_06955), OLD84_18360.
6. Fumarate <=> Succinate. Quinone + Succinate <=> Hydroquinone + Fumarate (R02164, EC 1.3.5.1). Catalysed by succinate dehydrogenase flavoprotein subunit: sdhA (OLD84_11750); succinate dehydrogenase iron-sulfur subunit: sdhB (OLD84_11745); succinate dehydrogenase cytochrome b subunit: OLD84_11755.
7. Succinate <=> Succinyl-CoA. ATP + Succinate + CoA <=> ADP + Orthophosphate + Succinyl-CoA (R00405, EC 6.2.1.5). Catalysed by succinyl-CoA synthetase alpha subunit: sucD (OLD84_08965); succinyl-CoA synthetase beta subunit: sucC (OLD84_08960).
8. Succinyl-CoA <=> 2-Oxoglutarate. Reaction R01197.
9. 2-Oxoglutarate <=> Isocitrate. Isocitrate + NADP+ <=> 2-Oxoglutarate + CO2 + NADPH + H+ (R00267, EC 1.1.1.42). Catalysed by isocitrate dehydrogenase: icd (OLD84_11955).
10. Isocitrate <=> cis-Aconitate. Isocitrate <=> cis-Aconitate + H2O (R01900, EC 4.2.1.3). Catalysed by aconitate hydratase: OLD84_08065, acnA (OLD84_09760).
11. cis-Aconitate <=> Citrate. Citrate <=> cis-Aconitate + H2O (R01325, EC 4.2.1.3). Catalysed by aconitate hydratase: OLD84_08065, acnA.
12. Citrate <=> (3S)-Citryl-CoA. Reaction R01322.
13. (3S)-Citryl-CoA <=> Oxaloacetate + Acetyl-CoA. Reaction R00354.

## Methylcitrate cycle (module M00982, partly present)
1. Oxaloacetate + Propanoyl-CoA <=> 2-Methylcitrate. 2-Methylcitrate + CoA <=> Propanoyl-CoA + Oxaloacetate + H2O (R00931, EC 2.3.3.5). Catalysed by 2-methylcitrate synthase: citZ (OLD84_11960).
2. 2-Methylcitrate <=> 2-Methyl-trans-aconitate. Reaction R11263.
3. 2-Methyl-trans-aconitate <=> (Z)-But-2-ene-1,2,3-tricarboxylate. Reaction R11264.
4. (Z)-But-2-ene-1,2,3-tricarboxylate <=> (2S,3R)-3-Hydroxybutane-1,2,3-tricarboxylate. (2S,3R)-3-Hydroxybutane-1,2,3-tricarboxylate <=> (Z)-But-2-ene-1,2,3-tricarboxylate + H2O (R04425, EC 4.2.1.99). Catalysed by aconitate hydratase A / 2-methylisocitrate dehydratase: acnA.
5. (2S,3R)-3-Hydroxybutane-1,2,3-tricarboxylate <=> Succinate. (2S,3R)-3-Hydroxybutane-1,2,3-tricarboxylate <=> Pyruvate + Succinate (R00409, EC 4.1.3.30). Catalysed by isocitrate/methylisocitrate lyase: aceA (OLD84_12745).
6. Succinate <=> Fumarate. Reaction R02164 (sdhA, sdhB, OLD84_11755), as in step 6 of module M00173.
7. Fumarate <=> (S)-Malate. Reaction R01082 (fumC, OLD84_18360), as in step 5 of module M00173.
8. (S)-Malate <=> Oxaloacetate. Reaction R00342 (mdh), as in step 4 of module M00173. Alternatively: (S)-Malate + Quinone <=> Oxaloacetate + Hydroquinone (R00361, EC 1.1.5.4). Catalysed by malate dehydrogenase (quinone): mqo (OLD84_15440), OLD84_18745.

## Further reactions
  Acetyl-CoA <=> Malonyl-CoA. ATP + Acetyl-CoA + HCO3- <=> ADP + Orthophosphate + Malonyl-CoA (R00742, EC 6.4.1.2). Catalysed by acetyl-CoA carboxylase, biotin carboxylase subunit: OLD84_09835, accC (OLD84_10685); acetyl-CoA carboxylase carboxyl transferase subunit alpha: accA (OLD84_11985); acetyl-CoA carboxylase carboxyl transferase subunit beta: accD (OLD84_11990); acetyl-CoA carboxylase biotin carboxyl carrier protein: OLD84_09840, accB (OLD84_10690).
  (S)-Methylmalonyl-CoA <=> (R)-Methylmalonyl-CoA. (R)-Methylmalonyl-CoA <=> (S)-Methylmalonyl-CoA (R02765, EC 5.1.99.1). Catalysed by methylmalonyl-CoA/ethylmalonyl-CoA epimerase: mce (OLD84_09890).
  (R)-Methylmalonyl-CoA <=> Succinyl-CoA (R00833, EC 5.4.99.2). Catalysed by methylmalonyl-CoA mutase, C-terminal domain: mce (OLD84_10550).
  Acetoacetyl-CoA <=> Acetyl-CoA. 2 Acetyl-CoA <=> CoA + Acetoacetyl-CoA (R00238, EC 2.3.1.16, 2.3.1.9). Catalysed by acetyl-CoA C-acetyltransferase: OLD84_14310, OLD84_17330; acetyl-CoA acyltransferase: OLD84_12685.
  (2S)-Ethylmalonyl-CoA <=> (2R)-Ethylmalonyl-CoA (R09979, EC 5.1.99.1). Catalysed by methylmalonyl-CoA/ethylmalonyl-CoA epimerase: mce.
  Oxaloacetate + Acetyl-CoA <=> Citrate. Citrate + CoA <=> Acetyl-CoA + H2O + Oxaloacetate (R00351, EC 2.3.3.1, 2.3.3.5). Catalysed by citrate synthase: citZ.
  Isocitrate <=> Oxalosuccinate. Isocitrate + NADP+ <=> Oxalosuccinate + NADPH + H+ (R01899, EC 1.1.1.42). Catalysed by isocitrate dehydrogenase: icd.
  Oxalosuccinate <=> 2-Oxoglutarate. Oxalosuccinate <=> 2-Oxoglutarate + CO2 (R00268, EC 1.1.1.42). Catalysed by isocitrate dehydrogenase: icd.
  2-Oxoglutarate <=> L-Glutamate. L-Glutamate + NADP+ + H2O <=> 2-Oxoglutarate + Ammonia + NADPH + H+ (R00248, EC 1.4.1.4). Catalysed by glutamate dehydrogenase (NADP+): gdhA (OLD84_18040).
  5-Aminopentanoate <=> 5-Oxopentanoate. 5-Aminopentanoate + 2-Oxoglutarate <=> 5-Oxopentanoate + L-Glutamate (R02274, EC 2.6.1.48). Catalysed by 4-aminobutyrate aminotransferase / (S)-3-amino-2-methylpropionate transaminase / 5-aminovalerate transaminase: gabT (OLD84_06555).
  5-Oxopentanoate <=> Glutarate. 5-Oxopentanoate + NAD+ + H2O <=> Glutarate + NADH + H+ (R02401, EC 1.2.1.20). Catalysed by succinate-semialdehyde dehydrogenase / glutarate-semialdehyde dehydrogenase: OLD84_06560.
  Glycine <=> L-Serine. 5,10-Methylenetetrahydrofolate + Glycine + H2O <=> Tetrahydrofolate + L-Serine (R00945, EC 2.1.2.1). Catalysed by glycine hydroxymethyltransferase: OLD84_17165.
  Hydroxypyruvate <=> D-Glycerate. D-Glycerate + NAD+ <=> Hydroxypyruvate + NADH + H+ (R01388, EC 1.1.1.81). Catalysed by glyoxylate/hydroxypyruvate/2-ketogluconate reductase: OLD84_06545.
  D-Glycerate <=> 2-Phospho-D-glycerate. D-Glycerate + ATP <=> 2-Phospho-D-glycerate + ADP (R08572, EC 2.7.1.165). Catalysed by glycerate 2-kinase: OLD84_16045, OLD84_18485.
  2-Phospho-D-glycerate <=> Phosphoenolpyruvate. 2-Phospho-D-glycerate <=> Phosphoenolpyruvate + H2O (R00658, EC 4.2.1.11). Catalysed by enolase 1/2/3: eno (OLD84_12945).
  (3S)-3-Hydroxyadipyl-CoA <=> 3-Oxoadipyl-CoA. (3S)-3-Hydroxyadipyl-CoA + NAD+ <=> 3-Oxoadipyl-CoA + NADH + H+ (R06941, EC 1.1.1.157). Catalysed by 3-hydroxybutyryl-CoA dehydrogenase: OLD84_17325.
  3-Oxoadipyl-CoA <=> Succinyl-CoA. Succinyl-CoA + Acetyl-CoA <=> CoA + 3-Oxoadipyl-CoA (R00829, EC 2.3.1.16). Catalysed by acetyl-CoA acyltransferase: OLD84_12685.
  Acetate <=> Acetyl-CoA. ATP + Acetate + CoA <=> AMP + Diphosphate + Acetyl-CoA (R00235, EC 6.2.1.1). Catalysed by acetyl-CoA synthetase: acsA (OLD84_00575), OLD84_05550, acsA (OLD84_05870), acs (OLD84_07860).
  10-Formyltetrahydrofolate <=> 5,10-Methenyltetrahydrofolate. 5,10-Methenyltetrahydrofolate + H2O <=> 10-Formyltetrahydrofolate + H+ (R01655, EC 3.5.4.9). Catalysed by methylenetetrahydrofolate dehydrogenase (NADP+) / methenyltetrahydrofolate cyclohydrolase: folD (OLD84_10670).
  5,10-Methenyltetrahydrofolate <=> 5,10-Methylenetetrahydrofolate. 5,10-Methylenetetrahydrofolate + NADP+ <=> 5,10-Methenyltetrahydrofolate + NADPH (R01220, EC 1.5.1.5). Catalysed by methylenetetrahydrofolate dehydrogenase (NADP+) / methenyltetrahydrofolate cyclohydrolase: folD.
  (2R)-3-Sulfolactate <=> 3-Sulfopyruvate. (2R)-3-Sulfolactate + NAD+ <=> 3-Sulfopyruvate + NADH + H+ (R07136, EC 1.1.1.37). Catalysed by malate dehydrogenase: mdh.
  Ascorbate <=> L-Ascorbate 6-phosphate. Protein N(pi)-phospho-L-histidine + Ascorbate <=> Protein histidine + L-Ascorbate 6-phosphate (R07671, EC 2.7.1.194). Catalysed by ascorbate PTS system EIIC component: OLD84_06195.
  L-Ribulose 5-phosphate <=> D-Xylulose 5-phosphate (R05850, EC 5.1.3.4). Catalysed by L-ribulose-5-phosphate 4-epimerase: araD (OLD84_16335).
  D-Galacturonate <=> D-Tagaturonate (R01983, EC 5.3.1.12). Catalysed by glucuronate isomerase: uxaC (OLD84_03685).
  3-Oxopropanoate <=> Acetyl-CoA. 3-Oxopropanoate + CoA + NAD+ <=> Acetyl-CoA + CO2 + NADH + H+ (R00705, EC 1.2.1.18, 1.2.1.27). Catalysed by malonate-semialdehyde dehydrogenase (acetylating) / methylmalonate-semialdehyde dehydrogenase: OLD84_15710.
  3-Oxopropanoate <=> Acetyl-CoA. 3-Oxopropanoate + CoA + NADP+ <=> Acetyl-CoA + CO2 + NADPH + H+ (R00706, EC 1.2.1.18). Catalysed by malonate-semialdehyde dehydrogenase (acetylating) / methylmalonate-semialdehyde dehydrogenase: OLD84_15710.
  Oxaloacetate <=> Phosphoenolpyruvate. ATP + Oxaloacetate <=> ADP + Phosphoenolpyruvate + CO2 (R00341, EC 4.1.1.49). Catalysed by phosphoenolpyruvate carboxykinase (ATP): pckA (OLD84_12355).
  Nitrite <=> Nitrate. Nitrite + Acceptor + H2O <=> Nitrate + Reduced acceptor (R00798, EC 1.7.99.-). Catalysed by nitrate reductase / nitrite oxidoreductase, beta subunit: narH (OLD84_02315); nitrate reductase gamma subunit: narI (OLD84_02325).
  Nitrate <=> Nitrite. Nitrate + Hydroquinone <=> Nitrite + Quinone + H2O (R09497, EC 1.7.5.1). Catalysed by nitrate reductase / nitrite oxidoreductase, beta subunit: narH; nitrate reductase gamma subunit: narI.
  Acetaldehyde <=> Acetate. Acetaldehyde + NAD+ + H2O <=> Acetate + NADH + H+ (R00710, EC 1.2.1.3). Catalysed by aldehyde dehydrogenase (NAD+): OLD84_03960, OLD84_06330, OLD84_10530, OLD84_14505, OLD84_14630.
  Acetaldehyde <=> Acetate. Acetaldehyde + NADP+ + H2O <=> Acetate + NADPH + H+ (R00711, EC 1.2.1.-). Catalysed by aldehyde dehydrogenase: OLD84_13465.
  Glycolate <=> Glyoxylate. Glycolate + NADP+ <=> Glyoxylate + NADPH + H+ (R00465, EC 1.1.1.79). Catalysed by glyoxylate/hydroxypyruvate/2-ketogluconate reductase: OLD84_06545.
  Succinate <=> Succinyl-CoA. Succinyl-CoA + Acetate <=> Acetyl-CoA + Succinate (R10343, EC 2.8.3.18). Catalysed by succinyl-CoA:acetate CoA-transferase: OLD84_18295.
  (S)-Malate <=> Glyoxylate. (S)-Malate + CoA <=> Acetyl-CoA + H2O + Glyoxylate (R00472, EC 2.3.3.9). Catalysed by malate synthase: OLD84_06390, aceB (OLD84_12750).
  Pyruvate <=> Phosphoenolpyruvate. ATP + Pyruvate <=> ADP + Phosphoenolpyruvate (R00200, EC 2.7.1.40). Catalysed by pyruvate kinase: pyk (OLD84_11975).
  Pyruvate <=> Acetyl-CoA. Pyruvate + CoA + NAD+ <=> Acetyl-CoA + CO2 + NADH + H+ (R00209, EC 1.2.1.104). Catalysed by pyruvate dehydrogenase E1 component subunit alpha: pdhA (OLD84_08300); pyruvate dehydrogenase E1 component subunit beta: OLD84_08305; dihydrolipoyl dehydrogenase: lpdA (OLD84_08315), lpdA (OLD84_10590); pyruvate dehydrogenase E2 component (dihydrolipoyllysine-residue acetyltransferase): OLD84_08310.
  Succinate semialdehyde <=> Succinate. Succinate semialdehyde + NAD+ + H2O <=> Succinate + NADH + H+ (R00713, EC 1.2.1.16). Catalysed by succinate-semialdehyde dehydrogenase / glutarate-semialdehyde dehydrogenase: OLD84_06560.
  Succinate semialdehyde <=> Succinate. Succinate semialdehyde + NADP+ + H2O <=> Succinate + NADPH + H+ (R00714, EC 1.2.1.16, 1.2.1.79). Catalysed by succinate-semialdehyde dehydrogenase / glutarate-semialdehyde dehydrogenase: OLD84_06560.
  (S)-3-Hydroxybutanoyl-CoA <=> Acetoacetyl-CoA. (S)-3-Hydroxybutanoyl-CoA + NADP+ <=> Acetoacetyl-CoA + NADPH + H+ (R01976, EC 1.1.1.157). Catalysed by 3-hydroxybutyryl-CoA dehydrogenase: OLD84_17325.
  2-Oxoglutarate <=> Succinyl-CoA. 2-Oxoglutarate + CoA + NAD+ <=> Succinyl-CoA + CO2 + NADH + H+ (R08549, EC 1.2.1.105). Catalysed by 2-oxoglutarate dehydrogenase E1 component: OLD84_06775; dihydrolipoyl dehydrogenase: lpdA; 2-oxoglutarate dehydrogenase E2 component (dihydrolipoamide succinyltransferase): odhB (OLD84_06780).
  4-Aminobutanoate <=> Succinate semialdehyde. 4-Aminobutanoate + 2-Oxoglutarate <=> Succinate semialdehyde + L-Glutamate (R01648, EC 2.6.1.19). Catalysed by 4-aminobutyrate aminotransferase / (S)-3-amino-2-methylpropionate transaminase / 5-aminovalerate transaminase: gabT.
  L-Glutamyl-tRNA(Glu) <=> (S)-4-Amino-5-oxopentanoate. L-Glutamyl-tRNA(Glu) + NADPH + H+ <=> (S)-4-Amino-5-oxopentanoate + tRNA(Glu) + NADP+ (R04109, EC 1.2.1.70). Catalysed by glutamyl-tRNA reductase: hemA (OLD84_11655).
  (S)-4-Amino-5-oxopentanoate <=> 5-Aminolevulinate. 5-Aminolevulinate <=> (S)-4-Amino-5-oxopentanoate (R02272, EC 5.4.3.8). Catalysed by glutamate-1-semialdehyde 2,1-aminomutase: OLD84_05665.
  5-Aminolevulinate <=> Porphobilinogen. 2 5-Aminolevulinate <=> Porphobilinogen + 2 H2O (R00036, EC 4.2.1.24). Catalysed by porphobilinogen synthase: hemB (OLD84_11640).
  Porphobilinogen <=> Hydroxymethylbilane. 4 Porphobilinogen + H2O <=> Hydroxymethylbilane + 4 Ammonia (R00084, EC 2.5.1.61). Catalysed by hydroxymethylbilane synthase: hemC (OLD84_11650).
  Isocitrate <=> Glyoxylate. Isocitrate <=> Succinate + Glyoxylate (R00479, EC 4.1.3.1). Catalysed by isocitrate/methylisocitrate lyase: aceA.
  3-Phospho-D-glycerate <=> 3-Phosphonooxypyruvate. 3-Phospho-D-glycerate + NAD+ <=> 3-Phosphonooxypyruvate + NADH + H+ (R01513, EC 1.1.1.95). Catalysed by D-3-phosphoglycerate dehydrogenase / 2-oxoglutarate reductase: serA (OLD84_06480), OLD84_14465, OLD84_18655.
  Glycerone phosphate <=> Methylglyoxal. Glycerone phosphate <=> Methylglyoxal + Orthophosphate (R01016, EC 4.2.3.3). Catalysed by methylglyoxal synthase: mgsA (OLD84_03705).
  D-Lysine <=> 6-Amino-2-oxohexanoate. D-Lysine + 2-Oxo acid <=> 6-Amino-2-oxohexanoate + D-Amino acid (R02851, EC 2.6.1.21). Catalysed by D-alanine transaminase: dat (OLD84_06575), dat (OLD84_06745).
  L-Serine <=> O-Acetyl-L-serine. L-Serine + Acetyl-CoA <=> O-Acetyl-L-serine + CoA (R00586, EC 2.3.1.30). Catalysed by serine O-acetyltransferase: cysE (OLD84_01275).
  Hydrogen sulfide + O-Acetyl-L-serine <=> Acetate + L-Cysteine. O-Acetyl-L-serine + Hydrogen sulfide <=> L-Cysteine + Acetate (R00897, EC 2.5.1.47). Catalysed by cysteine synthase: cysK (OLD84_01125), cysK (OLD84_09875).
  L-Serine <=> 5,10-Methylenetetrahydromethanopterin. L-Serine + 5,6,7,8-Tetrahydromethanopterin <=> 5,10-Methylenetetrahydromethanopterin + Glycine + H2O (R09099, EC 2.1.2.1). Catalysed by glycine hydroxymethyltransferase: OLD84_17165.
  2-Phospho-D-glycerate <=> 3-Phospho-D-glycerate (R01518, EC 5.4.2.11, 5.4.2.12). Catalysed by 2,3-bisphosphoglycerate-dependent phosphoglycerate mutase: OLD84_09910; 2,3-bisphosphoglycerate-independent phosphoglycerate mutase: gpmI (OLD84_12950).
  Formate <=> CO2. Formate + NAD+ <=> H+ + CO2 + NADH (R00519, EC 1.17.1.9). Catalysed by formate dehydrogenase major subunit: fdhF (OLD84_02395).
  2,3-Dihydroxytoluene <=> 2-Hydroxy-6-keto-2,4-heptadienoate. 2,3-Dihydroxytoluene + Oxygen <=> 2-Hydroxy-6-keto-2,4-heptadienoate (R04089, EC 1.13.11.2). Catalysed by catechol 2,3-dioxygenase: OLD84_02810.
  Formaldehyde <=> Formate. Formaldehyde + NAD+ + H2O <=> Formate + NADH + H+ (R00604, EC 1.2.1.46). Catalysed by glutathione-independent formaldehyde dehydrogenase: fdhA (OLD84_07620), fdhA (OLD84_14025).
  D-Gluconic acid <=> 2-Keto-D-gluconic acid. D-Gluconic acid + NADP+ <=> 2-Keto-D-gluconic acid + NADPH + H+ (R01739, EC 1.1.1.215). Catalysed by glyoxylate/hydroxypyruvate/2-ketogluconate reductase: OLD84_06545.
  D-Gluconic acid <=> 2-Keto-D-gluconic acid. D-Gluconic acid + FAD <=> 2-Keto-D-gluconic acid + FADH2 (R01741, EC 1.1.99.3). Catalysed by gluconate 2-dehydrogenase gamma chain: OLD84_06520.
  L-Aspartate 4-semialdehyde <=> (2S,4S)-4-Hydroxy-2,3,4,5-tetrahydrodipicolinate. L-Aspartate 4-semialdehyde + Pyruvate <=> (2S,4S)-4-Hydroxy-2,3,4,5-tetrahydrodipicolinate + H2O (R10147, EC 4.3.3.7). Catalysed by 4-hydroxy-tetrahydrodipicolinate synthase: dapA (OLD84_09295).
  Ectoine <=> 5-Hydroxyectoine. Ectoine + 2-Oxoglutarate + Oxygen <=> 5-Hydroxyectoine + Succinate + CO2 (R08050, EC 1.14.11.55). Catalysed by ectoine hydroxylase: thpD (OLD84_07895).
  3-Oxopimeloyl-CoA <=> Glutaryl-CoA. 3-Oxopimeloyl-CoA + CoA <=> Glutaryl-CoA + Acetyl-CoA (R05586, EC 2.3.1.16). Catalysed by acetyl-CoA acyltransferase: OLD84_12685.
  Urea <=> HCO3- + Ammonia. Urea + 2 H2O <=> HCO3- + 2 Ammonia (R13420, EC 3.5.1.5). Catalysed by urease subunit alpha: ureC (OLD84_03890).
  Ammonia <=> L-Glutamine. ATP + L-Glutamate + Ammonia <=> ADP + Orthophosphate + L-Glutamine (R00253, EC 6.3.1.2). Catalysed by glutamine synthetase: glnA (OLD84_09460).
  Allantoate <=> (S)-Ureidoglycine. Allantoate + H2O <=> (S)-Ureidoglycine + Ammonia + CO2 (R02423, EC 3.5.3.9). Catalysed by allantoate deiminase: OLD84_17595.
  Thiosulfate <=> Sulfite. Thiosulfate + Cyanide ion <=> Sulfite + Thiocyanate (R01931, EC 2.8.1.1). Catalysed by thiosulfate/3-mercaptopyruvate sulfurtransferase: OLD84_03395.
  D-Glucose 1-phosphate <=> UDP-glucose. UTP + D-Glucose 1-phosphate <=> Diphosphate + UDP-glucose (R00289, EC 2.7.7.9). Catalysed by UTP--glucose-1-phosphate uridylyltransferase: galU (OLD84_16815).
  Ethanol <=> Acetaldehyde. Ethanol + NADP+ <=> Acetaldehyde + NADPH + H+ (R00746, EC 1.1.1.2). Catalysed by alcohol dehydrogenase (NADP+): OLD84_03800.
  D-Fructose 1-phosphate <=> Glycerone phosphate. D-Fructose 1-phosphate <=> Glycerone phosphate + D-Glyceraldehyde (R02568, EC 4.1.2.13). Catalysed by fructose-bisphosphate aldolase, class I: OLD84_07550; fructose-bisphosphate aldolase, class II: fba.
  beta-D-Glucose <=> beta-D-Glucose 6-phosphate. ATP + beta-D-Glucose <=> ADP + beta-D-Glucose 6-phosphate (R01600, EC 2.7.1.2). Catalysed by glucokinase: OLD84_10880.
  alpha-D-Glucose <=> alpha-D-Glucose 6-phosphate. ATP + alpha-D-Glucose <=> ADP + alpha-D-Glucose 6-phosphate (R01786, EC 2.7.1.2). Catalysed by glucokinase: OLD84_10880.
  Butanal <=> Butanoyl-CoA. Butanal + CoA + NAD+ <=> Butanoyl-CoA + NADH + H+ (R01172, EC 1.2.1.10, 1.2.1.87). Catalysed by acetaldehyde/propanal dehydrogenase: OLD84_14185.
  Benzoyl phosphate <=> Benzoate. Benzoyl phosphate + H2O <=> Benzoate + Orthophosphate (R01421, EC 3.6.1.7). Catalysed by acylphosphatase: OLD84_09900.
  D-Glucuronate <=> D-Fructuronate (R01482, EC 5.3.1.12). Catalysed by glucuronate isomerase: uxaC.
  L-Homoserine <=> O-Phospho-L-homoserine. ATP + L-Homoserine <=> ADP + O-Phospho-L-homoserine (R01771, EC 2.7.1.39). Catalysed by homoserine kinase: thrB (OLD84_02955).
  O-Phospho-L-homoserine <=> L-Threonine. O-Phospho-L-homoserine + H2O <=> L-Threonine + Orthophosphate (R01466, EC 4.2.3.1). Catalysed by threonine synthase: thrC (OLD84_02960).
  L-Homoserine <=> L-Aspartate 4-semialdehyde. L-Homoserine + NAD+ <=> L-Aspartate 4-semialdehyde + NADH + H+ (R01773, EC 1.1.1.3). Catalysed by homoserine dehydrogenase: OLD84_02965.
  L-Homoserine <=> L-Aspartate 4-semialdehyde. L-Homoserine + NADP+ <=> L-Aspartate 4-semialdehyde + NADPH + H+ (R01775, EC 1.1.1.3). Catalysed by homoserine dehydrogenase: OLD84_02965.
  L-Homoserine <=> O-Succinyl-L-homoserine. Succinyl-CoA + L-Homoserine <=> CoA + O-Succinyl-L-homoserine (R01777, EC 2.3.1.46). Catalysed by homoserine O-succinyltransferase/O-acetyltransferase: metA (OLD84_18435).
  L-Rhamnose <=> L-Rhamnulose (R02437, EC 5.3.1.14). Catalysed by L-rhamnose isomerase: rhaA (OLD84_16025).
  L-Rhamnulose <=> L-Rhamnulose 1-phosphate. ATP + L-Rhamnulose <=> ADP + L-Rhamnulose 1-phosphate (R03014, EC 2.7.1.5). Catalysed by rhamnulokinase: rhaB (OLD84_16030).
  4-Hydroxyphenylacetate <=> 3,4-Dihydroxyphenylacetate. 4-Hydroxyphenylacetate + Oxygen + NADH + H+ <=> 3,4-Dihydroxyphenylacetate + NAD+ + H2O (R02698, EC 1.14.14.9). Catalysed by FAD reductase [NAD(P)H]: OLD84_18510.
  meso-2,6-Diaminoheptanedioate <=> L-Lysine. meso-2,6-Diaminoheptanedioate <=> L-Lysine + CO2 (R00451, EC 4.1.1.20). Catalysed by diaminopimelate decarboxylase: lysA (OLD84_10415).
  7-Methyl-3-oxo-6-octenoyl-CoA <=> 5-Methylhex-4-enoyl-CoA + Acetyl-CoA. 7-Methyl-3-oxo-6-octenoyl-CoA + CoA <=> 5-Methylhex-4-enoyl-CoA + Acetyl-CoA (R08091, EC 2.3.1.16). Catalysed by acetyl-CoA acyltransferase: OLD84_12685.
  5-Methyl-3-oxo-4-hexenoyl-CoA <=> 3-Methylcrotonyl-CoA. 5-Methyl-3-oxo-4-hexenoyl-CoA + CoA <=> 3-Methylcrotonyl-CoA + Acetyl-CoA (R08095, EC 2.3.1.16). Catalysed by acetyl-CoA acyltransferase: OLD84_12685.
  O-Phospho-L-serine <=> 3-Phosphonooxypyruvate. O-Phospho-L-serine + 2-Oxoglutarate <=> 3-Phosphonooxypyruvate + L-Glutamate (R04173, EC 2.6.1.52). Catalysed by phosphoserine aminotransferase: serC (OLD84_18660).
  2,3,4,5-Tetrahydrodipicolinate <=> (2S,4S)-4-Hydroxy-2,3,4,5-tetrahydrodipicolinate. 2,3,4,5-Tetrahydrodipicolinate + NAD+ + H2O <=> (2S,4S)-4-Hydroxy-2,3,4,5-tetrahydrodipicolinate + NADH + H+ (R04198, EC 1.17.1.8). Catalysed by 4-hydroxy-tetrahydrodipicolinate reductase: dapB (OLD84_10105).
  2,3,4,5-Tetrahydrodipicolinate <=> (2S,4S)-4-Hydroxy-2,3,4,5-tetrahydrodipicolinate. 2,3,4,5-Tetrahydrodipicolinate + NADP+ + H2O <=> (2S,4S)-4-Hydroxy-2,3,4,5-tetrahydrodipicolinate + NADPH + H+ (R04199, EC 1.17.1.8). Catalysed by 4-hydroxy-tetrahydrodipicolinate reductase: dapB.
  3-Sulfocatechol <=> 2-Hydroxymuconate. 3-Sulfocatechol + Oxygen + H2O <=> 2-Hydroxymuconate + Sulfite (R07795, EC 1.13.11.2). Catalysed by catechol 2,3-dioxygenase: OLD84_02810.
  Chloroacetaldehyde <=> Chloroacetic acid. Chloroacetaldehyde + NAD+ + H2O <=> Chloroacetic acid + NADH + H+ (R05286, EC 1.2.1.3). Catalysed by aldehyde dehydrogenase (NAD+): OLD84_03960, OLD84_06330, OLD84_10530, OLD84_14505, OLD84_14630.
  trans-3-Chloroallyl aldehyde <=> trans-3-Chloroacrylic acid. trans-3-Chloroallyl aldehyde + H2O <=> trans-3-Chloroacrylic acid + 2 H+ (R05237, EC 1.2.1.3). Catalysed by aldehyde dehydrogenase (NAD+): OLD84_03960, OLD84_06330, OLD84_10530, OLD84_14505, OLD84_14630.
  cis-3-Chloroallyl aldehyde <=> cis-3-Chloroacrylic acid. cis-3-Chloroallyl aldehyde + H2O <=> cis-3-Chloroacrylic acid + 2 H+ (R05238, EC 1.2.1.3). Catalysed by aldehyde dehydrogenase (NAD+): OLD84_03960, OLD84_06330, OLD84_10530, OLD84_14505, OLD84_14630.
  3-Vinylcatechol <=> 2-Hydroxy-6-oxoocta-2,4,7-trienoate. 3-Vinylcatechol + Oxygen <=> 2-Hydroxy-6-oxoocta-2,4,7-trienoate (R05404, EC 1.13.11.2). Catalysed by catechol 2,3-dioxygenase: OLD84_02810.
  Benzoylacetyl-CoA <=> Benzoyl-CoA. Benzoylacetyl-CoA + CoA <=> Benzoyl-CoA + Acetyl-CoA (R05506, EC 2.3.1.16). Catalysed by acetyl-CoA acyltransferase: OLD84_12685.
  4-Chlorocatechol <=> 5-Chloro-2-hydroxymuconic semialdehyde. 4-Chlorocatechol + Oxygen <=> 5-Chloro-2-hydroxymuconic semialdehyde (R05406, EC 1.13.11.2). Catalysed by catechol 2,3-dioxygenase: OLD84_02810.
  D-Mannonate <=> 2-Dehydro-3-deoxy-D-gluconate. D-Mannonate <=> 2-Dehydro-3-deoxy-D-gluconate + H2O (R05606, EC 4.2.1.8). Catalysed by mannonate dehydratase: uxuA (OLD84_16450).
  3,24-Dioxocholest-4-en-26-oyl-CoA <=> 3-Oxochol-4-en-24-oyl-CoA. 3,24-Dioxocholest-4-en-26-oyl-CoA + CoA <=> 3-Oxochol-4-en-24-oyl-CoA + Propanoyl-CoA (R13467, EC 2.3.1.16). Catalysed by acetyl-CoA acyltransferase: OLD84_12685.
  3,22-Dioxochol-4-en-24-oyl-CoA <=> 3-Oxopregnene-20-carboxyl-CoA. 3,22-Dioxochol-4-en-24-oyl-CoA + CoA <=> 3-Oxopregnene-20-carboxyl-CoA + Acetyl-CoA (R13471, EC 2.3.1.16). Catalysed by acetyl-CoA acyltransferase: OLD84_12685.
  3-[(3aS,4S,5R,7aS)-5-Hydroxy-7a-methyl-1-oxooctahydro-1H-inden-4-yl]-3-oxopropanoyl-CoA <=> (3aS,4S,5R,7aS)-5-Hydroxy-7a-methyl-1-oxooctahydro-1H-indene-4-carboxyl-CoA + Acetyl-CoA. 3-[(3aS,4S,5R,7aS)-5-Hydroxy-7a-methyl-1-oxooctahydro-1H-inden-4-yl]-3-oxopropanoyl-CoA + CoA <=> (3aS,4S,5R,7aS)-5-Hydroxy-7a-methyl-1-oxooctahydro-1H-indene-4-carboxyl-CoA + Acetyl-CoA (R13479, EC 2.3.1.16). Catalysed by acetyl-CoA acyltransferase: OLD84_12685.
  9-Carboxy-6-methyl-3,7-dioxononanoyl-CoA <=> 7-Carboxy-4-methyl-5-oxoheptanoyl-CoA. 9-Carboxy-6-methyl-3,7-dioxononanoyl-CoA + CoA <=> 7-Carboxy-4-methyl-5-oxoheptanoyl-CoA + Acetyl-CoA (R13483, EC 2.3.1.16). Catalysed by acetyl-CoA acyltransferase: OLD84_12685.

## Modules complete in this genome
  Ectoine biosynthesis, aspartate => ectoine (M00033)
  Formaldehyde assimilation, ribulose monophosphate pathway (M00345)
  Pentose phosphate pathway, non-oxidative phase, fructose-6P => ribose-5P (M00007)
  Phosphate acetyltransferase-acetate kinase pathway, acetyl-CoA => acetate (M00579)
  Pentose phosphate pathway, archaea, fructose-6P => ribose-5P (M00580)
